Pathway: Sulfur cycle - Escherichia coli NA114 (UPEC)
KEGG pathway ena01320
Organism: Escherichia coli NA114 (UPEC) (Prokaryotes > Bacteria > Enterobacteria > Escherichia)
Projected from a reference pathway through KEGG orthologs, so not all of it need apply to this organism.
Class: Pathway map

Sulfur is one of the six most common chemical elements CHNOPS that constitute living organisms. This map shows a biogeochemical cycle of sulfur compounds and how different microorganisms are responsible for chemical transformations under different environments including atmospheric, hydrospheric and lithospheric environments. Details of chemical reactions and responsible enzymes are shown in map00920 for Sulfur metabolism. Here chemical transformations are represented by KEGG modules, including sulfur reduction from elemental sulfur to hydrogen sulfide by sulfur-reducing bacteria and archaea, sulfide oxidation from hydrogen sulfide to elemental sulfur by sulfur-oxidizing phototrophs, sulfur oxidataion from thiosulfate to sulfate by sulfur-oxidizing chemotrophs, dissimilatory sulfate reduction by sulfate-reducing bacteria and archaea, and assimilatory sulfate reduction by both prokaryotes and eukaryotes excluding animals.

Assimilatory sulfate reduction, sulfate => H2S (module M00176, complete in this genome)
1) Sulfate => Adenylyl sulfate. ATP + Sulfate <=> Diphosphate + Adenylyl sulfate (R00529, EC 2.7.7.4). Catalysed by sulfate adenylyltransferase subunit 1: cysN (ECNA114_2790); sulfate adenylyltransferase subunit 2: cysD (ECNA114_2791).
2) Adenylyl sulfate => 3'-Phosphoadenylyl sulfate. ATP + Adenylyl sulfate <=> ADP + 3'-Phosphoadenylyl sulfate (R00509, EC 2.7.1.25). Catalysed by adenylylsulfate kinase: cysC (ECNA114_2789).
3) 3'-Phosphoadenylyl sulfate => Sulfite. Thioredoxin + 3'-Phosphoadenylyl sulfate <=> Thioredoxin disulfide + Sulfite + Adenosine 3',5'-bisphosphate (R02021, EC 1.8.4.8). Catalysed by phosphoadenosine phosphosulfate reductase: cysH (ECNA114_2793).
4) Sulfite => Hydrogen sulfide. Hydrogen sulfide + 3 NADP+ + 3 H2O <=> Sulfite + 3 NADPH + 3 H+ (R00858, EC 1.8.1.2). Catalysed by sulfite reductase (NADPH) flavoprotein alpha-component: cysJ (ECNA114_2795); sulfite reductase (NADPH) hemoprotein beta-component: cysI (ECNA114_2794).

Further reactions
Hydrogen sulfide => L-Cysteine. O-Acetyl-L-serine + Hydrogen sulfide <=> L-Cysteine + Acetate (R00897, EC 2.5.1.47). Catalysed by cysteine synthase: cysK (ECNA114_2491).

Modules complete in this genome
Cysteine biosynthesis, serine => cysteine (M00021)
Assimilatory sulfate reduction, sulfate => H2S (M00176)
